One subsystem of AGORA2 Streptococcus mutans TCI 70, a genome-scale metabolic model of Streptococcus mutans TCI 70, version 2.01: 14 reactions and 18 genes.

1. ATP:Sedoheptulose 1-Phosphotransferase, EC 2.7.1.3
   Sedoheptulose + ATP <=> Sedoheptulose 1-phosphate + ADP + H+  (cytosol)
   Genes: K59_RS0104955

2. Phosphopentomutase, EC 5.4.2.-, 5.4.2.2, 5.4.2.7
   alpha-D-Ribose 1-phosphate <=> alpha-D-Ribose 5-phosphate  (cytosol)
   Genes: WP_019322614.1 or K59_RS0105410

3. Phosphoribosylpyrophosphate Synthetase, EC 2.7.6.1
   ATP + alpha-D-Ribose 5-phosphate <=> AMP + H+ + 5-Phospho-alpha-D-ribose 1-diphosphate  (cytosol)
   Genes: K59_RS0100140 or K59_RS0104595

4. Ribose-5-Phosphate Isomerase, EC 5.3.1.6
   alpha-D-Ribose 5-phosphate <=> D-ribulose 5-phosphate(2-)  (cytosol)
   Genes: WP_019322615.1 or K59_RS0105415

5. Ribulose 5-Phosphate 3-Epimerase, EC 5.1.3.1
   D-ribulose 5-phosphate(2-) <=> D-xylulose 5-phosphate(2-)  (cytosol)
   Genes: (WP_002270334.1 or K59_RS0101445) or (K59_RS0106365 or WP_002273832.1)

6. Transketolase, EC 2.2.1.1
   alpha-D-Ribose 5-phosphate + D-xylulose 5-phosphate(2-) <=> Glyceraldehyde 3-phosphate + Sedoheptulose 7-phosphate  (cytosol)
   Genes: K59_RS0101155 or WP_002271627.1

7. 2-Deoxy-D-ribose-5-phosphate acetaldehyde-lyase, EC 4.1.2.4
   2-deoxy-D-ribose 5-phosphate(2-) <=> Acetaldehyde + Glyceraldehyde 3-phosphate  (cytosol)
   Genes: K59_RS0104940

8. Transaldolase, EC 2.2.1.2
   Glyceraldehyde 3-phosphate + Sedoheptulose 7-phosphate <=> D-Erythrose 4-phosphate + D-Fructose 6-phosphate  (cytosol)
   Genes: K59_RS0102100 or WP_002273829.1

9. Sedoheptulose 1,7-bisphosphate D-glyceraldehyde-3-phosphate-lyase, EC 4.1.2.13
   Sedoheptulose 1,7-bisphosphate <=> Dihydroxyacetone phosphate + D-Erythrose 4-phosphate  (cytosol)
   Genes: K59_RS0100430

10. Transketolase, EC 2.2.1.1
   D-Erythrose 4-phosphate + D-xylulose 5-phosphate(2-) <=> D-Fructose 6-phosphate + Glyceraldehyde 3-phosphate  (cytosol)
   Genes: K59_RS0101155 or WP_002271627.1

11. ATPSedoheptulose 7-phosphate 1-phosphotransferase, EC 2.7.1.11
   ATP + Sedoheptulose 7-phosphate => ADP + H+ + Sedoheptulose 1,7-bisphosphate  (cytosol)
   Genes: K59_RS0105235

12. Xylitol Dehydrogenase (D-Xyulose-Forming), EC 1.1.1.9
   NAD+ + xylitol <=> H+ + NADH + D-xylulose  (cytosol)

13. Xylulokinase, EC 2.7.1.17
   ATP + D-xylulose => ADP + H+ + D-xylulose 5-phosphate(2-)  (cytosol)

14. 2-Deoxy-D-Ribose 1-Phosphate 1, 5-Phosphomutase Ec:5.4.2.7
   2-Deoxy-D-ribose 1-phosphate <=> 2-deoxy-D-ribose 5-phosphate(2-)  (cytosol)
   Genes: WP_019322614.1 or K59_RS0105410

Genes: K59_RS0104940, K59_RS0100430, K59_RS0104955, K59_RS0105235, WP_019322614.1, K59_RS0105410, K59_RS0100140, K59_RS0104595, WP_002270334.1, K59_RS0101445, K59_RS0106365, WP_002273832.1, WP_019322615.1, K59_RS0105415, K59_RS0102100, WP_002273829.1, K59_RS0101155, WP_002271627.1

Subsystem: Pentose phosphate pathway